One subsystem of SRR9219915.asm1 (Gibbons-Lab/2021_microbiome_course_data), a genome-scale metabolic model of an organism or community that the file does not name: 48 reactions and 24 genes.
The model file names no subsystems; reactions are grouped by the subsystem or pathway that their identifiers have in BiGG, VMH, KEGG or MetaCyc, so a group may be only a fragment of its pathway.

- 2 D-Alanine + ATP <-> ADP + D-Alanyl-D-alanine + H+ + Phosphate in the cytosol. D-alanine-D-alanine ligase (reversible) (EC 6.3.2.4), encoded by k141_17_204.
- D-Alanyl-D-alanine + ATP + UDP-N-acetylmuramoyl-L-alanyl-D-gamma-glutamyl-meso-2,6-diaminopimelate -> ADP + H+ + Phosphate + UDP-N-acetylmuramoyl-L-alanyl-D-glutamyl-meso-2,6-diaminopimeloyl-D-alanyl-D-alanine in the cytosol. UDP-N-acetylmuramoyl-L-alanyl-D-glutamyl-meso-2,6-diaminopimeloyl-D-alanyl-D-alanine synthetase (EC 6.3.2.10), encoded by k141_9_132.
- Undecaprenyl phosphate + UDP-N-acetylmuramoyl-L-alanyl-D-glutamyl-meso-2,6-diaminopimeloyl-D-alanyl-D-alanine -> Undecaprenyl-diphospho-N-acetylmuramoyl-L-alanyl-D-glutamyl-meso-2,6-diaminopimeloyl-D-alanyl-D-alanine + UMP in the cytosol. Phospho-N-acetylmuramoyl-pentapeptide-transferase (meso-2,6-diaminopimelate) (EC 2.7.8.13), encoded by k141_9_131.
- UDP-N-acetyl-D-glucosamine + Undecaprenyl-diphospho-N-acetylmuramoyl-L-alanyl-D-glutamyl-meso-2,6-diaminopimeloyl-D-alanyl-D-alanine -> H+ + Undecaprenyl-diphospho-N-acetylmuramoyl-(N-acetylglucosamine)-L-ala-D-glu-meso-2,6-diaminopimeloyl-D-ala-D-ala + UDP in the cytosol. UDP-N-acetylglucosamine-N-acetylmuramyl-(pentapeptide)pyrophosphoryl-undecaprenol N-acetylglucosamine transferase (EC 2.4.1.227), encoded by k141_9_128.
- ATP [cytosol] + CoA [cytosol] + Decanoate (n-C10:0) [periplasm] + H+ [periplasm] -> AMP [cytosol] + Decanoyl-CoA (n-C10:0CoA) [cytosol] + H+ [cytosol] + Diphosphate [cytosol]. Fatty-acid-CoA ligase (decanoate transport via vectoral Co-A coupling), encoded by k141_27_218 or k141_27_279.
- Decanoyl-CoA (n-C10:0CoA) + H2O -> CoA + Decanoate (n-C10:0) + H+ in the cytosol. Fatty-acid-CoA thioesterase (decanoate) (EC 3.1.2.2), encoded by k141_17_442.
- ATP [cytosol] + CoA [cytosol] + Dodecanoate (n-C12:0) [periplasm] + H+ [periplasm] -> AMP [cytosol] + Dodecanoyl-CoA (n-C12:0CoA) [cytosol] + H+ [cytosol] + Diphosphate [cytosol]. Fatty-acid-CoA ligase (dodecanoate transport via vectoral Co-A coupling), encoded by k141_27_218 or k141_27_279.
- Dodecanoyl-CoA (n-C12:0CoA) + H2O -> CoA + Dodecanoate (n-C12:0) + H+ in the cytosol. Fatty-acid-CoA thioesterase (dodecanoate) (EC 3.1.2.2), encoded by k141_17_442.
- Acyl carrier protein + ATP + Dodecanoate (n-C12:0) -> AMP + Dodecanoyl-ACP (n-C12:0ACP) + Diphosphate in the cytosol. Acyl-[acyl-carrier-protein] synthetase  (n-C12:0) (EC 6.2.1.), encoded by k141_14_99.
- Dodecanoyl-ACP (n-C12:0ACP) + H2O -> Acyl carrier protein + Dodecanoate (n-C12:0) + H+ in the cytosol. Fatty-acyl-ACP hydrolase (EC 3.1.2.21), encoded by k141_17_275.
- Acyl carrier protein + ATP + Tetradecenoate (n-C14:1) -> AMP + Diphosphate + Cis-tetradec-7-enoyl-[acyl-carrier protein] (n-C14:1) in the cytosol. Acyl-[acyl-carrier-protein] synthetase  (n-C14:1) (EC 6.2.1.20), encoded by k141_14_99.
- H2O + Cis-tetradec-7-enoyl-[acyl-carrier protein] (n-C14:1) -> Acyl carrier protein + H+ + Tetradecenoate (n-C14:1) in the cytosol. Fatty-acyl-ACP hydrolase (EC 3.1.2.14), encoded by k141_17_275.
- Acyl carrier protein + ATP + Hexadecenoate (n-C16:1) -> AMP + Cis-hexadec-9-enoyl-[acyl-carrier protein] (n-C16:1) + Diphosphate in the cytosol. Acyl-[acyl-carrier-protein] synthetase  (n-C16:1), encoded by k141_14_99.
- H2O + Cis-hexadec-9-enoyl-[acyl-carrier protein] (n-C16:1) -> Acyl carrier protein + H+ + Hexadecenoate (n-C16:1) in the cytosol. Fatty-acyl-ACP hydrolase (EC 3.1.2.14), encoded by k141_17_275.
- Acyl carrier protein + ATP + Octanoate (n-C8:0) -> AMP + Octanoyl-ACP (n-C8:0ACP) + Diphosphate in the cytosol. Acyl-[acyl-carrier-protein] synthetase  (n-C8:0) (EC 6.2.1.), encoded by k141_14_99.
- H2O + Octanoyl-ACP (n-C8:0ACP) -> Acyl carrier protein + H+ + Octanoate (n-C8:0) in the cytosol. Fatty-acyl-ACP hydrolase (EC 3.1.2.21), no gene assigned.
- ATP [cytosol] + CoA [cytosol] + H+ [periplasm] + Tetradecanoate (n-C14:0) [periplasm] -> AMP [cytosol] + H+ [cytosol] + Diphosphate [cytosol] + Tetradecanoyl-CoA (n-C14:0CoA) [cytosol]. Fatty-acid-CoA ligase (tetradecanoate transport via vectoral Co-A coupling), encoded by k141_27_218 or k141_27_279.
- H2O + Tetradecanoyl-CoA (n-C14:0CoA) -> CoA + H+ + Tetradecanoate (n-C14:0) in the cytosol. Fatty-acid-CoA thioesterase (tetradecanoate) (EC 3.1.2.2), encoded by k141_17_442.
- ATP [cytosol] + CoA [cytosol] + H+ [periplasm] + Tetradecenoate (n-C14:1) [periplasm] -> AMP [cytosol] + H+ [cytosol] + Diphosphate [cytosol] + Tetradecenoyl-CoA (n-C14:1CoA) [cytosol]. Fatty-acid-CoA ligase (tetradecenoate transport via vectoral Co-A coupling), encoded by k141_27_218 or k141_27_279.
- H2O + Tetradecenoyl-CoA (n-C14:1CoA) -> CoA + H+ + Tetradecenoate (n-C14:1) in the cytosol. Fatty-acid-CoA thioesterase (tetradecenoate), encoded by k141_17_442.
- ATP [cytosol] + CoA [cytosol] + H+ [periplasm] + Hexadecanoate (n-C16:0) [periplasm] -> AMP [cytosol] + H+ [cytosol] + Palmitoyl-CoA (n-C16:0CoA) [cytosol] + Diphosphate [cytosol]. Fatty-acid-CoA ligase (hexadecanoate transport via vectoral Co-A coupling), encoded by k141_27_218 or k141_27_279.
- H2O + Palmitoyl-CoA (n-C16:0CoA) -> CoA + H+ + Hexadecanoate (n-C16:0) in the cytosol. Fatty-acid-CoA thioesterase (hexadecanoate) (EC 3.1.2.2, 3.1.2.22), encoded by k141_17_442.
- ATP [cytosol] + CoA [cytosol] + H+ [periplasm] + Hexadecenoate (n-C16:1) [periplasm] -> AMP [cytosol] + H+ [cytosol] + Hexadecenoyl-CoA (n-C16:1CoA) [cytosol] + Diphosphate [cytosol]. Fatty-acid-CoA ligase (hexadecenoate transport via vectoral Co-A coupling), encoded by k141_27_218 or k141_27_279.
- H2O + Hexadecenoyl-CoA (n-C16:1CoA) -> CoA + H+ + Hexadecenoate (n-C16:1) in the cytosol. Fatty-acid-CoA thioesterase (hexadecenoate), encoded by k141_17_442.
- ATP [cytosol] + CoA [cytosol] + H+ [periplasm] + Octadecanoate (n-C18:0) [periplasm] -> AMP [cytosol] + H+ [cytosol] + Diphosphate [cytosol] + Stearoyl-CoA (n-C18:0CoA) [cytosol]. Fatty-acid-CoA ligase (octadecanoate transport via vectoral Co-A coupling), encoded by k141_27_218 or k141_27_279.
- H2O + Stearoyl-CoA (n-C18:0CoA) -> CoA + H+ + Octadecanoate (n-C18:0) in the cytosol. Fatty-acid-CoA thioesterase (octadecanoate) (EC 3.1.2.2), encoded by k141_17_442.
- ATP [cytosol] + CoA [cytosol] + H+ [periplasm] + Octadecenoate (n-C18:1) [periplasm] -> AMP [cytosol] + H+ [cytosol] + Octadecenoyl-CoA (n-C18:1CoA) [cytosol] + Diphosphate [cytosol]. Fatty-acid-CoA ligase (octadecenoate transport via vectoral Co-A coupling), encoded by k141_27_218 or k141_27_279.
- H2O + Octadecenoyl-CoA (n-C18:1CoA) -> CoA + H+ + Octadecenoate (n-C18:1) in the cytosol. Fatty-acid-CoA thioesterase (octadecenoate), encoded by k141_17_442.
- ATP [cytosol] + CoA [cytosol] + H+ [periplasm] + Hexanoate (n-C6:0) [periplasm] -> AMP [cytosol] + H+ [cytosol] + Hexanoyl-CoA (n-C6:0CoA) [cytosol] + Diphosphate [cytosol]. Fatty-acid-CoA ligase (hexanoate transport via vectoral Co-A coupling), encoded by k141_27_218 or k141_27_279.
- H2O + Hexanoyl-CoA (n-C6:0CoA) -> CoA + H+ + Hexanoate (n-C6:0) in the cytosol. Fatty-acid-CoA thioesterase (hexanoate), encoded by k141_17_442.
- ATP [cytosol] + CoA [cytosol] + H+ [periplasm] + Octanoate (n-C8:0) [periplasm] -> AMP [cytosol] + H+ [cytosol] + Octanoyl-CoA (n-C8:0CoA) [cytosol] + Diphosphate [cytosol]. Fatty-acid-CoA ligase (octanoate transport via vectoral Co-A coupling), encoded by k141_27_218 or k141_27_279.
- H2O + Octanoyl-CoA (n-C8:0CoA) -> CoA + H+ + Octanoate (n-C8:0) in the cytosol. Fatty-acid-CoA thioesterase (octanoate), encoded by k141_17_442.
- Acetyl-CoA + D-Glucosamine 1-phosphate -> N-Acetyl-D-glucosamine 1-phosphate + CoA + H+ in the cytosol. Glucosamine-1-phosphate N-acetyltransferase (EC 2.3.1.157, 2.3.1.4), encoded by k141_27_212.
- N-Acetyl-D-glucosamine 1-phosphate + H+ + UTP -> Diphosphate + UDP-N-acetyl-D-glucosamine in the cytosol. UDP-N-acetylglucosamine diphosphorylase (EC 2.7.7.23), encoded by k141_27_212.
- Phosphoenolpyruvate + UDP-N-acetyl-D-glucosamine -> Phosphate + UDP-N-acetyl-3-O-(1-carboxyvinyl)-D-glucosamine in the cytosol. UDP-N-acetylglucosamine 1-carboxyvinyltransferase (EC 2.5.1.7), encoded by k141_17_201.
- H+ + NADPH + UDP-N-acetyl-3-O-(1-carboxyvinyl)-D-glucosamine -> NADP+ + UDP-N-acetylmuramate in the cytosol. UDP-N-acetylenolpyruvoylglucosamine reductase (EC 1.3.1.98), encoded by k141_17_314.
- L-Alanine + ATP + UDP-N-acetylmuramate -> ADP + H+ + Phosphate + UDP-N-acetylmuramoyl-L-alanine in the cytosol. UDP-N-acetylmuramoyl-L-alanine synthetase (EC 6.3.2.8), encoded by k141_17_121 or k141_9_127.
- ATP + D-Glutamate + UDP-N-acetylmuramoyl-L-alanine -> ADP + H+ + Phosphate + UDP-N-acetylmuramoyl-L-alanyl-D-glutamate in the cytosol. UDP-N-acetylmuramoyl-L-alanyl-D-glutamate synthetase (EC 6.3.2.9), encoded by k141_9_130.
- Meso-2,6-Diaminoheptanedioate + ATP + UDP-N-acetylmuramoyl-L-alanyl-D-glutamate -> ADP + H+ + Phosphate + UDP-N-acetylmuramoyl-L-alanyl-D-gamma-glutamyl-meso-2,6-diaminopimelate in the cytosol. UDP-N-acetylmuramoyl-L-alanyl-D-glutamyl-meso-2,6-diaminopimelate synthetase (EC 6.3.2.13), encoded by k141_9_113 or k141_9_130 or k141_9_132.
- D-Glucose 1-phosphate + H+ + UTP -> Diphosphate + UDPglucose in the cytosol. UTP-glucose-1-phosphate uridylyltransferase (irreversible) (EC 2.7.7.64, 2.7.7.9), encoded by k141_14_11 or k141_27_136.
- D-Fructose 6-phosphate + L-Glutamine -> D-Glucosamine 6-phosphate + L-Glutamate in the cytosol. Glutamine-fructose-6-phosphate transaminase (EC 2.6.1.16), encoded by k141_26_45.
- D-Glucosamine 1-phosphate <-> D-Glucosamine 6-phosphate in the cytosol. Phosphoglucosamine mutase (EC 5.4.2.10), encoded by k141_21_3.
- D-Glutamate <-> L-Glutamate in the cytosol. Glutamate racemase (EC 5.1.1.3), encoded by k141_9_208.
- GDP + H+ + D-Mannose 1-phosphate -> GDP-D-mannose + Phosphate in the cytosol. Mannose-1-phosphate guanylyltransferase (GDP) (EC 2.7.7.22), encoded by k141_27_287.
- GDP-D-mannose + H2O -> GDP + H+ + D-Mannose in the cytosol. GDP-mannose mannosyl hydrolase, no gene assigned.
- H2O + 1D-myo-Inositol 1-phosphate -> Myo-Inositol + Phosphate in the cytosol. Myo-inositol 1-phosphatase (EC 3.1.3.25), encoded by k141_27_475.
- H2O + Undecaprenyl diphosphate -> H+ + Phosphate + Undecaprenyl phosphate in the cytosol. Undecaprenyl-diphosphatase, encoded by k141_27_150.
- H2O + Undecaprenyl diphosphate -> H+ + Phosphate + Undecaprenyl phosphate in the extracellular space. Undecaprenyl-diphosphatase (periplasm), encoded by k141_27_150.

Genes: k141_14_99, k141_17_204, k141_17_275, k141_17_442, k141_27_218, k141_27_279, k141_27_212, k141_14_11, k141_27_136, k141_26_45, k141_9_208, k141_27_287, k141_27_475, k141_9_131, k141_21_3, k141_9_113, k141_9_130, k141_9_132, k141_17_201, k141_9_128, k141_17_121, k141_9_127, k141_17_314, k141_27_150

Subsystem: Cell Envelope Biosynthesis